One subsystem of 2702.191 (emmamglass/bacterialvaginosis_interactions), a genome-scale metabolic model of Gardnerella vaginalis: 9 reactions and 7 genes.
The model file names no subsystems; reactions are grouped by the subsystem or pathway that their identifiers have in BiGG, VMH, KEGG or MetaCyc, so a group may be only a fragment of its pathway.
Identifiers like gvh:HMPREF9231_0649 are KEGG genes, often of other species, which seem to stand in for this genome's matching genes.

1. ATP:pantothenate 4'-phosphotransferase, EC 2.7.1.33, 2.7.1.34
   Pantetheine + ATP <=> Phosphopantetheine + ADP + H+  (cytosol)
   Genes: gvh:HMPREF9231_0649

2. Pantetheine-Phosphate Adenylyltransferase, EC 2.7.7.3
   ATP + Phosphopantetheine => PPi + Dephospho-CoA  (cytosol)
   Genes: gvh:HMPREF9231_0402

3. Dephospho-Coa Kinase, EC 2.7.1.24
   Dephospho-CoA + ATP => ADP + CoA + H+  (cytosol)
   Genes: gva:HMPREF0424_0605 or gvh:HMPREF9231_0594

4. ATP:pantothenate 4'-phosphotransferase, EC 2.7.1.33
   N-Pantothenoylcysteine + ATP <=> (R)-4'-Phosphopantothenoyl-L-cysteine + ADP + H+  (cytosol)
   Genes: gvh:HMPREF9231_0649

5. CoA:apo-[acyl-carrier-protein] pantetheinephosphotransferase, EC 2.7.8.-, 2.7.8.7
   apo-ACP + CoA <=> ACP + Adenosine 3-5-bisphosphate  (cytosol)
   Genes: gvh:HMPREF9231_0309

6. (R)-Pantoate:NADP+ 2-oxidoreductase, EC 1.1.1.169
   Pantoate + NADP <=> 2-Dehydropantoate + NADPH + H+  (cytosol)
   Genes: gvh:HMPREF9231_0081

7. Acetolactate Synthase, EC 2.2.1.6
   2 Pyruvate + H+ => ALCTT + CO2  (cytosol)
   Genes: gvh:HMPREF9231_0674

8. (R)-pantetheine amidohydrolase, EC 3.5.1.92
   H2O + Pantetheine <=> Cysteamine + PAN  (cytosol)

9. ATP:pantothenate 4'-phosphotransferase, EC 2.7.1.33
   PAN + ATP <=> 4-phosphopantothenate + ADP + H+  (cytosol)
   Genes: gvh:HMPREF9231_0649

Genes: gvh:HMPREF9231_0649, gvh:HMPREF9231_0309, gva:HMPREF0424_0605, gvh:HMPREF9231_0594, gvh:HMPREF9231_0402, gvh:HMPREF9231_0081, gvh:HMPREF9231_0674

Subsystem: Pantothenate and CoA biosynthesis